Purine metabolism in Haemophilus haemolyticus
Subsystem of 726.440 (emmamglass/PATHGENN), a genome-scale metabolic model of Haemophilus haemolyticus. It holds 76 reactions and 66 genes.
The model file names no subsystems; reactions are grouped by the subsystem or pathway that their identifiers have in BiGG, VMH, KEGG or MetaCyc, so a group may be only a fragment of its pathway.
The model names genes by KEGG entries, such as hay:C3V42_00940. These are probably homologs, not this organism's own genes.

1. 2'-Deoxyguanosine 5'-diphosphate:oxidized-thioredoxin (rxn30429_c), EC 1.17.4.1
   GDP + trdrd ⇌ dGDP + H2O + trdox  (cytosol)
   Genes: hay:C3V42_00940 or hay:C3V42_00935

2. dATP:pyruvate O2-phosphotransferase (rxn35430_c), EC 2.7.1.40
   Phosphoenolpyruvate + H+ + dGDP ⇌ dGTP + Pyruvate  (cytosol)
   Genes: hay:C3V42_00840

3. GTP:pyruvate 2-O-phosphotransferase (rxn35442_c), EC 2.7.1.40
   GDP + Phosphoenolpyruvate + H+ ⇌ Pyruvate + GTP  (cytosol)
   Genes: hay:C3V42_00840

4. dATP:pyruvate 2-O-phosphotransferase (rxn35439_c), EC 2.7.1.40
   Phosphoenolpyruvate + H+ + dADP ⇌ dATP + Pyruvate  (cytosol)
   Genes: hay:C3V42_00840

5. Dadp Phosphotransferase (rxn31847_c), EC 2.7.4.6
   ATP + dADP ⇌ ADP + dATP  (cytosol)
   Genes: hil:HICON_05260

6. 2'-Deoxyguanosine 5'-triphosphate diphosphohydrolase (rxn32974_c), EC 3.6.1.-, 3.6.1.19
   H2O + dGTP → dGMP + PPi + 2 H+  (cytosol)
   Genes: hpr:PARA_03100 or hhz:NCTC10839_00211 or cst:CLOST_0588

7. 2'-Deoxyguanosine 5'-monophosphate phosphohydrolase (rxn32378_c), EC 3.1.3.5
   H2O + dGMP → Deoxyguanosine + Phosphate  (cytosol)
   Genes: bana:BARAN1_0251 or hay:C3V42_06475 or hiw:NTHI477_00146 or vig:BKP57_13970 or hay:C3V42_04485

8. dGTP triphosphohydrolase (rxn01352_c), EC 3.1.5.1
   H2O + dGTP ⇌ Triphosphate + Deoxyguanosine + H+  (cytosol)
   Genes: hiz:R2866_0881

9. Dgmp Phosphotransferase (rxn32939_c), EC 2.7.4.12, 2.7.4.8
   ATP + H+ + dGMP ⇌ ADP + dGDP  (cytosol)
   Genes: hhz:NCTC10839_01154

10. Dgdp Phosphotransferase (rxn33383_c), EC 2.7.4.6
   ATP + dGDP ⇌ ADP + dGTP  (cytosol)
   Genes: hil:HICON_05260

11. 2'-Deoxyadenosine 5'-diphosphate:oxidized-thioredoxin (rxn30428_c), EC 1.17.4.1
   ADP + trdrd ⇌ dADP + H2O + trdox  (cytosol)
   Genes: hay:C3V42_00940 or hay:C3V42_00935

12. Atp:Damp Phosphotransferase (rxn32473_c), EC 2.7.4.11, 2.7.4.3
   ATP + H+ + dAMP ⇌ ADP + dADP  (cytosol)
   Genes: hic:NTHIC486_00636

13. 3.6.4.9-RXN (rxn38233_c), EC 3.6.1.15, 3.6.1.3, 3.6.1.5
   H2O + ATP → ADP + Phosphate + H+  (cytosol)
   Genes: cad:Curi_c01370 or rub:GBA63_18945 or vqi:CCZ37_06415 or hit:NTHI0591 or hay:C3V42_02440 or gps:C427_1952 or gms:SOIL9_02260

14. Urate,Nadh:Oxygen Oxidoreductase (5-Hydroxyisourate Forming) (rxn16356_c), EC 1.14.13.113
   Urate + NADH + O2 + H+ → 5-Hydroxyisourate + H2O + NAD  (cytosol)
   Genes: kgy:EHF36_08190

15. Gtp Diphosphokinase (rxn33193_c), EC 2.7.6.5
   GTP + ATP ⇌ Guanosine 5'-triphosphate,3'-diphosphate + AMP + 2 H+  (cytosol)
   Genes: hay:C3V42_01995 or hay:C3V42_07535

16. Guanosine-5'-Triphosphate,3'-Diphosphate Pyrophosphatase (rxn33412_c), EC 3.6.1.11, 3.6.1.40
   H2O + Guanosine 5'-triphosphate,3'-diphosphate → Guanosine 3',5'-bis(diphosphate) + Phosphate + H+  (cytosol)
   Genes: tav:G4V39_10830 or hhz:NCTC10839_00529 or cthi:THC_1650

17. Guanosine-3',5'-bis(diphosphate) 3'-pyrophosphohydrolase (rxn33062_c), EC 3.1.7.2
   H2O + Guanosine 3',5'-bis(diphosphate) → PPi + GDP  (cytosol)
   Genes: hay:C3V42_07535

18. XTP pyrophosphohydrolase (rxn01962_c), EC 3.6.1.-, 3.6.1.19, 3.6.1.66
   XTP + H2O → PPi + 2 H+ + XMP  (cytosol)
   Genes: hpr:PARA_03100 or hhz:NCTC10839_00211 or cst:CLOST_0588

19. Gmp Synthetase (rxn27919_c), EC 6.3.4.1, 6.3.5.2
   ATP + NH3 + XMP → PPi + AMP + 3 H+ + GMP  (cytosol)
   Genes: hay:C3V42_02680

20. 5'-AMP nucleotidase (rxn30908_c), EC 3.1.3.5
   H2O + GMP ⇌ Guanosine + Phosphate  (cytosol)
   Genes: bana:BARAN1_0251 or hay:C3V42_06475 or hiw:NTHI477_00146 or vig:BKP57_13970 or hay:C3V42_04485

21. Guanylate Kinase (rxn32176_c), EC 2.7.4.8
   ATP + H+ + GMP ⇌ ADP + GDP  (cytosol)
   Genes: hhz:NCTC10839_01154

22. GMP synthase (rxn38134_c), EC 6.3.5.2
   H2O + ATP + L-Glutamine + XMP → PPi + AMP + L-Glutamate + 3 H+ + GMP  (cytosol)
   Genes: hay:C3V42_02680

23. Xanthosine 5'-Phosphate Phosphohydrolase (rxn33762_c), EC 3.1.3.5
   H2O + XMP → Xanthosine + Phosphate  (cytosol)
   Genes: bana:BARAN1_0251 or hay:C3V42_06475 or hiw:NTHI477_00146 or vig:BKP57_13970 or hay:C3V42_04485

24. IMP dehydrogenase (rxn27944_c), EC 1.1.1.205
   H2O + NAD + IMP ⇌ NADH + H+ + XMP  (cytosol)
   Genes: hhz:NCTC10839_00098 or mka:MK1600

25. GTP diphosphohydrolase (diphosphate-forming) (rxn33568_c), EC 3.6.1.19, 3.6.1.8
   H2O + GTP → PPi + 2 H+ + GMP  (cytosol)
   Genes: hpr:PARA_03100 or hit:NTHI0591 or hhz:NCTC10839_00211 or cst:CLOST_0588

26. 5'-Nucleotidase (rxn31973_c), EC 3.1.3.5
   H2O + AMP → Adenosine + Phosphate  (cytosol)
   Genes: bana:BARAN1_0251 or hay:C3V42_06475 or hiw:NTHI477_00146 or vig:BKP57_13970 or hay:C3V42_04485

27. Purine Nucleoside Phosphorylase (rxn30188_c), EC 2.4.2.1
   Phosphate + Adenosine ⇌ Adenine + Ribose 1-phosphate  (cytosol)
   Genes: hhz:NCTC10839_00627

28. ADENPRIBOSYLTRAN-RXN (rxn38024_c), EC 2.4.2.7, 2.4.2.8
   Adenine + PRPP → PPi + AMP + H+  (cytosol)
   Genes: hiu:HIB_13100 or hin:HI1230 or syf:Synpcc7942_2454

29. Deoxyadenosine:orthophosphate ribosyltransferase (rxn01859_c), EC 2.4.2.1
   Adenine + deoxyribose-1-phosphate → Phosphate + Deoxyadenosine  (cytosol)
   Genes: hhz:NCTC10839_00627

30. Inosine:Phosphate Alpha-D-Ribosyltransferase (rxn01358_c), EC 2.4.2.1, 2.4.2.15
   HYXN + Ribose 1-phosphate → Phosphate + Inosine  (cytosol)
   Genes: hhz:NCTC10839_00627

31. 5'-AMP nucleotidase (rxn30907_c), EC 3.1.3.5, 3.1.3.99
   H2O + IMP ⇌ Inosine + Phosphate  (cytosol)
   Genes: bana:BARAN1_0251 or hay:C3V42_06475 or hiw:NTHI477_00146 or vig:BKP57_13970 or hay:C3V42_04485

32. Xanthosine:Orthophosphate Ribosyltransferase (rxn33382_c), EC 2.4.2.-, 2.4.2.1
   XAN + Ribose 1-phosphate → Phosphate + Xanthosine  (cytosol)
   Genes: hhz:NCTC10839_00627

33. Purine Nucleoside Phosphorylase (rxn30189_c), EC 2.4.2.1, 2.4.2.15
   Guanine + Ribose 1-phosphate → Phosphate + Guanosine  (cytosol)
   Genes: hhz:NCTC10839_00627

34. 2'-Deoxyadenosine 5'-monophosphate phosphohydrolase (rxn33474_c), EC 3.1.3.5
   dAMP + H2O → Deoxyadenosine + Phosphate  (cytosol)
   Genes: bana:BARAN1_0251 or hay:C3V42_06475 or hiw:NTHI477_00146 or vig:BKP57_13970 or hay:C3V42_04485

35. Adenylate Cyclase, Nucleus (rxn35429_c), EC 4.6.1.1
   ATP → cAMP + PPi + H+  (cytosol)
   Genes: hhz:NCTC10839_00423 or lfs:HFV01_24045 or oni:Osc7112_5017

36. Adenosine 3',5'-Phosphate 5'-Nucleotidohydrolase, Nucleus (rxn35432_c), EC 3.1.4.17, 3.1.4.53
   H2O + cAMP → AMP + H+  (cytosol)
   Genes: hhz:NCTC10839_00078

37. Guanylate Cyclase, Nucleus (rxn35443_c), EC 4.6.1.1, 4.6.1.2
   GTP → cGMP + PPi + H+  (cytosol)
   Genes: hhz:NCTC10839_00423 or lfs:HFV01_24045 or oni:Osc7112_5017

38. APS:ATP adenylyltransferase (rxn35431_c), EC 2.7.7.53
   APS + ATP → Sulfate + AppppA + H+  (cytosol)
   Genes: tgy:X802_03420

39. Bis(5'-Nucleosyl)-Tetraphosphatase (Symmetrical) (rxn35438_c), EC 3.6.1.41
   H2O + AppppA ⇌ 2 ADP  (cytosol)
   Genes: hpr:PARA_09350

40. ADP:ATP adenylyltransferase (rxn35428_c), EC 2.7.7.53
   ATP + ADP → Phosphate + H+ + AppppA  (cytosol)
   Genes: tgy:X802_03420

41. 2',3'-Cyclic GMP 3'-nucleotidohydrolase (rxn19339_c), EC 3.1.4.16
   2',3'-Cyclic GMP + H2O ⇌ Gp + H+  (cytosol)
   Genes: hay:C3V42_04270 or vig:BKP57_13970

42. 3'-nucleotidase (GMP) (rxn17765_c), EC 3.1.3.6
   H2O + Gp → Phosphate + Guanosine  (cytosol)
   Genes: hay:C3V42_04270 or vig:BKP57_13970

43. 2',3'-Cyclic AMP 3'-nucleotidohydrolase (rxn19338_c), EC 3.1.4.16
   2',3'-Cyclic AMP + H2O ⇌ 3'-AMP + H+  (cytosol)
   Genes: hay:C3V42_04270 or vig:BKP57_13970

44. 3'-Adenosine monophosphate phosphohydrolase (rxn17763_c), EC 3.1.3.6
   H2O + 3'-AMP → Phosphate + Adenosine  (cytosol)
   Genes: hay:C3V42_04270 or vig:BKP57_13970

45. ATP:IDP phosphotransferase (rxn33573_c), EC 2.7.4.6
   ATP + IDP ⇌ ADP + ITP  (cytosol)
   Genes: hil:HICON_05260

46. Inosine 5'-triphosphate pyrophosphohydrolase (rxn32148_c), EC 3.6.1.-, 3.6.1.19, 3.6.1.8
   H2O + ITP → IMP + PPi + 2 H+  (cytosol)
   Genes: hpr:PARA_03100 or hit:NTHI0591 or hhz:NCTC10839_00211 or cst:CLOST_0588

47. ADENYLOSUCCINATE-SYNTHASE-RXN (rxn27686_c), EC 6.3.4.4
   GTP + L-Aspartate + IMP → Phosphate + GDP + 2 H+ + Adenylosuccinate  (cytosol)
   Genes: hit:NTHI1407

48. 6-N-(1,2-dicarboxyethyl)AMP AMP-lyase (rxn27708_c), EC 4.3.2.2
   Adenylosuccinate ⇌ AMP + Fumarate  (cytosol)
   Genes: psts:E05_36400 or hiu:HIB_07680

49. 6-N-(1,2-Dicarboxyethyl)Amp Amp-Lyase (rxn35698_c), EC 4.3.2.2
   SAICAR ⇌ AICAR + Fumarate  (cytosol)
   Genes: psts:E05_36400 or hiu:HIB_07680

50. 10-Formyltetrahydrofolate:5'-phosphoribosyl-5-amino-4- (rxn27692_c), EC 2.1.2.3
   10-Formyltetrahydrofolate + AICAR ⇌ FAICAR + Tetrahydrofolate  (cytosol)
   Genes: hpit:NCTC13334_00066

51. Phosphoribosylglycinamide Formyltransferase (rxn32750_c), EC 2.1.2.2
   10-Formyltetrahydrofolate + GAR ⇌ H+ + Tetrahydrofolate + N-Formyl-GAR  (cytosol)
   Genes: hhz:NCTC10839_00369

52. Phosphoribosylformylglycinamidine Synthase (rxn32174_c), EC 6.3.5.3
   N-Formyl-GAR + H2O + ATP + L-Glutamine → 5'-Phosphoribosylformylglycinamidine + ADP + Phosphate + L-Glutamate + H+  (cytosol)
   Genes: hay:C3V42_04140

53. Phosphoribosylformylglycinamidine Cyclo-Ligase (rxn32851_c), EC 6.3.3.1
   ATP + 5'-Phosphoribosylformylglycinamidine ⇌ ADP + Phosphate + H+ + AIR  (cytosol)
   Genes: hhz:NCTC10839_00071

54. 5-Amino-1-(5-Phospho-D-Ribosyl)Imidazole:Carbon-Dioxide Ligase (Adp-Forming) (rxn05114_c), EC 6.3.4.18
   AIR + ATP + H2CO3 → 5-phosphoribosyl-5-carboxyaminoimidazole + ADP + Phosphate + 2 H+  (cytosol)
   Genes: hpr:PARA_16680

55. IMP 1,2-hydrolase (decyclizing) (rxn30710_c), EC 2.1.2.3, 3.5.4.10
   FAICAR → H2O + IMP  (cytosol)
   Genes: hpit:NCTC13334_00066

56. Imp:Diphosphate Phospho-D-Ribosyltransferase (rxn00836_c), EC 2.4.2.8
   PPi + H+ + IMP → PRPP + HYXN  (cytosol)

57. Xmp:Pyrophosphate Phosphoribosyltransferase (rxn33365_c), EC 2.4.2.22, 2.4.2.8
   XAN + PRPP → XMP + PPi + H+  (cytosol)
   Genes: hit:NTHI0814 or hiu:HIB_13100

58. Diphosphate 5-Phospho-Alpha-D-Ribosyltransferase (rxn32386_c), EC 2.4.2.22, 2.4.2.7, 2.4.2.8
   Guanine + PRPP → GMP + PPi + H+  (cytosol)
   Genes: hit:NTHI0814 or hiu:HIB_13100 or hin:HI1230 or syf:Synpcc7942_2454

59. Hypoxanthine Phosphoribosyltransferase (rxn32969_c), EC 2.4.2.8
   HYXN + PRPP → PPi + H+ + IMP  (cytosol)
   Genes: hiu:HIB_13100

60. 1-(5'-Phosphoribosyl)-5-Amino-4-Imidazolecarboxamide:Pyrophosphate Phosphoribosyltransferase (rxn03039_c), EC 2.4.2.7
   5-Amino-4-imidazolecarboxyamide + PRPP → AICAR + PPi + H+  (cytosol)
   Genes: hin:HI1230 or syf:Synpcc7942_2454

61. Glutamine Ribosylpyrophosphate 5-Phosphate Amidotransferase (rxn28100_c), EC 2.4.2.14
   H2O + L-Glutamine + PRPP → PPi + L-Glutamate + H+ + 5-Phosphoribosylamine  (cytosol)
   Genes: hay:C3V42_01300 or tsa:AciPR4_3811

62. Phosphoribosylglycinamide Synthetase (rxn27916_c), EC 6.3.4.13
   5-Phosphoribosylamine + ATP + Glycine → GAR + ADP + Phosphate + H+  (cytosol)
   Genes: hhz:NCTC10839_00893

63. Deoxyinosine:orthophosphate ribosyltransferase (rxn01985_c), EC 2.4.2.1, 2.4.2.4
   HYXN + deoxyribose-1-phosphate → Deoxyinosine + Phosphate  (cytosol)
   Genes: hhz:NCTC10839_00627

64. ATP:ADP phosphatransferase (rxn14393_c)
   →
   Genes: hil:HICON_05260 Closed in the default model.

65. Gdp Phosphotransferase (rxn33024_c), EC 2.7.4.6
   ATP + GDP ⇌ ADP + GTP  (cytosol)
   Genes: hil:HICON_05260

66. Atp:Didp Phosphotransferase (rxn02517_c), EC 2.7.4.6
   dIDP + ATP ⇌ dITP + ADP  (cytosol)
   Genes: hil:HICON_05260

67. 2'-Deoxyinosine-5'-triphosphate pyrophosphohydrolase (rxn02518_c), EC 3.6.1.-, 3.6.1.19
   dITP + H2O → dIMP + PPi + 2 H+  (cytosol)
   Genes: hpr:PARA_03100 or hhz:NCTC10839_00211 or cst:CLOST_0588

68. Phosphoribosylaminoimidazole-Succinocarboxamide Synthetase (rxn37546_c), EC 6.3.2.6
   L-Aspartate + 5'-Phosphoribosyl-4-carboxy-5-aminoimidazole + ATP → ADP + Phosphate + 2 H+ + SAICAR  (cytosol)
   Genes: hay:C3V42_07625

69. ATP:carbamate phosphotransferase (rxn37674_c), EC 2.7.2.2
   ADP + 2 H+ + Carbamoylphosphate → ATP + CO2 + NH3  (cytosol)
   Genes: hhz:NCTC10839_00454

70. ATP Pyrophosphatase (rxn33891_c), EC 3.6.1.8
   H2O + ATP → PPi + AMP + 2 H+  (cytosol)
   Genes: hit:NTHI0591

71. 5-carboxyamino-1-(5-phospho-D-ribosyl)imidazole carboxymutase (rxn05115_c), EC 5.4.99.18
   5'-Phosphoribosyl-4-carboxy-5-aminoimidazole → 5-phosphoribosyl-5-carboxyaminoimidazole + H+  (cytosol)
   Genes: hpr:PARA_16670

72. Adp-Ribose Pyrophosphatase (rxn28560_c), EC 3.6.1.-, 3.6.1.13, 3.6.1.21
   ADPribose + H2O → AMP + 2 H+ + ribose-5-phosphate  (cytosol)
   Genes: hhz:NCTC10839_00391 or hhz:NCTC10839_00079

73. Sulfate Adenylyltransferase (rxn33490_c), EC 2.7.7.4
   PPi + APS → ATP + Sulfate  (cytosol)
   Genes: ksc:CD178_02331 or rpe:RPE_1761 or hhl:Halha_2370 or nio:NITINOP_1277 or sno:Snov_3279 or gbm:Gbem_1629 or vta:A2771

74. Adenylylsulfate Kinase (rxn27688_c), EC 2.7.1.25
   ATP + APS ⇌ ADP + 3-phosphoadenylylsulfate + H+  (cytosol)
   Genes: ksc:CD178_02331 or rpe:RPE_1761 or hhl:Halha_2370 or nio:NITINOP_1277 or sno:Snov_3279

75. Deoxyguanosine:orthophosphate ribosyltransferase (rxn01446_c), EC 2.4.2.1, 2.4.2.4
   Guanine + deoxyribose-1-phosphate → Phosphate + Deoxyguanosine  (cytosol)
   Genes: hhz:NCTC10839_00627

76. Adenylokinase (rxn27685_c), EC 2.7.4.3
   ATP + AMP + H+ ⇌ 2 ADP  (cytosol)
   Genes: hic:NTHIC486_00636

Genes: hay:C3V42_00940, hay:C3V42_00935, cad:Curi_c01370, rub:GBA63_18945, vqi:CCZ37_06415, hit:NTHI0591, hay:C3V42_02440, gps:C427_1952, gms:SOIL9_02260, kgy:EHF36_08190, hay:C3V42_01995, hay:C3V42_07535, hay:C3V42_00840, hit:NTHI0814, hiu:HIB_13100, hin:HI1230, syf:Synpcc7942_2454, hay:C3V42_02680, hpr:PARA_03100, hhz:NCTC10839_00211, cst:CLOST_0588, bana:BARAN1_0251, hay:C3V42_06475, hiw:NTHI477_00146, vig:BKP57_13970, hay:C3V42_04485, tav:G4V39_10830, hhz:NCTC10839_00529, cthi:THC_1650, hhz:NCTC10839_00423, lfs:HFV01_24045, oni:Osc7112_5017, tgy:X802_03420, hay:C3V42_04270, hhz:NCTC10839_00098, mka:MK1600, psts:E05_36400, hiu:HIB_07680, hil:HICON_05260, hay:C3V42_07625, hhz:NCTC10839_00454, hpr:PARA_16670, hhz:NCTC10839_00391, hhz:NCTC10839_00079, ksc:CD178_02331, rpe:RPE_1761, hhl:Halha_2370, nio:NITINOP_1277, sno:Snov_3279, gbm:Gbem_1629, vta:A2771, hit:NTHI1407, hhz:NCTC10839_01154, hhz:NCTC10839_00893, hay:C3V42_04140, hhz:NCTC10839_00078, hpit:NCTC13334_00066, hiz:R2866_0881, hpr:PARA_16680, hhz:NCTC10839_00369, hhz:NCTC10839_00627, hhz:NCTC10839_00071, hpr:PARA_09350, hay:C3V42_01300, tsa:AciPR4_3811, hic:NTHIC486_00636